AGORA2 Helicobacter pylori Hp M6: Tetrahydrobiopterin metabolism
Organism: Helicobacter pylori Hp M6
3 reactions and 2 genes.
Reactions are grouped by the subsystem they have in other AGORA2 strains.

1. 6, 7-Dihydropteridine Reductase, EC 1.5.1.34
   6,7-dihydrobiopterin + H+ + NADH -> NAD+ + 5,6,7,8-tetrahydrobiopterin  (cytoplasm)
   Genes: AYS15_RS06095

2. GTP Cyclohydrolase I, EC 3.5.4.16
   GTP + H2O -> 7,8-dihydroneopterin 3-triphosphate(4-) + Formate + H+  (cytoplasm)
   Genes: 992122.3.1235_1.peg

3. NADPH:6, 7-Dihydropteridine Oxidoreductase Ec:1.5.1.34
   6,7-dihydrobiopterin + H+ + NADPH -> NADP+ + 5,6,7,8-tetrahydrobiopterin  (cytoplasm)
   Genes: AYS15_RS06095

Genes: AYS15_RS06095, 992122.3.1235_1.peg